AGORA2 Enterococcus faecalis ERV68: Beta-alanine metabolism
Organism: Enterococcus faecalis ERV68
6 reactions and 10 genes.

- 4-Aminobutanal + H2O + NAD+ -> 4-Aminobutanoate + 2 H+ + NADH in the cytosol. Aminobutyraldehyde Dehydrogenase (EC 1.2.1.-, 1.2.1.19, 1.2.1.3), encoded by (WP_002357511.1 or WP_002383875.1) or (WP_002382160.1 or HMPREF1338_RS16315). Rhea 19108; KEGG R02549; MetaNetX MNXR95191.
- 4-Aminobutanal + H2O + NADP+ <-> 4-Aminobutanoate + 2 H+ + NADPH in the cytosol. 4-Aminobutyraldehyde:nad[c]+ oxidoreductase (EC 1.2.1.3), encoded by WP_002383875.1 or WP_002357511.1. MetaNetX MNXR14923.
- L-aspartate + H+ -> beta-alanine + CO2 in the cytosol. Aspartate 1-Decarboxylase (EC 4.1.1.11, 4.1.1.15), encoded by 1134795.3.2342.peg. Rhea 19500; KEGG R00489; MetaNetX MNXR96077.
- beta-Alanopine + H2O + NAD+ <-> beta-alanine + H+ + NADH + Pyruvate in the cytosol. N-(D-1-carboxyethyl)-beta-alanine:NAD+ oxidoreductase(beta-alanine-forming), encoded by WP_002383908.1 or HMPREF1338_RS10605 or WP_002360302.1.
- H2O + N-Acetyl-beta-alanine <-> Acetate + beta-alanine in the cytosol. N-Acetyl-beta-alanine amidohydrolase, encoded by HMPREF1338_RS17010 or WP_002357814.1.
- beta-Aminopropion aldehyde + H2O + NAD+ -> beta-alanine + 2 H+ + NADH in the cytosol. Beta-Aminopropion Aldehyde:NAD+ Oxidoreductase, encoded by WP_002357511.1 or WP_002383875.1. MetaNetX MNXR95891.